Lactobacillus plantarum subsp. plantarum strain SRCM100434 (Tjmoutinho/Lactobacillus): Reactions with no subsystem (part 1 of 2)
Organism: Lactiplantibacillus plantarum subsp. plantarum
285 reactions and 246 genes.

reaction | equation | compartment | EC | gene rule | PMID
rxn00390_c: N-Acyl-L-aspartate amidohydrolase | H2O + N-Acyl-L-aspartate <-> L-Aspartate + Carboxylic acid | cytosol | 3.5.1.15 | 337330_._19_._peg_._864 | -
rxn12637_c: aminopeptidase | H2O + gly-asp-L <-> Glycine + L-Aspartate | cytosol | 3.4.13.18 | 337330_._19_._peg_._2824 or 337330_._19_._peg_._1706 | -
rxn12846_c: Gly-Phe aminopeptidase | H2O + Gly-Phe <-> Glycine + L-Phenylalanine | cytosol | 3.4.11.2 | 337330_._19_._peg_._2824 or 337330_._19_._peg_._1706 | -
rxn12641_c: aminopeptidase | H2O + L-alanylglycine <-> Glycine + L-Alanine | cytosol | 3.4.13.18 | 337330_._19_._peg_._2824 or 337330_._19_._peg_._1706 | -
rxn12847_c: Gly-Try aminopeptidase | H2O + Gly-Tyr <-> Glycine + L-Tyrosine | cytosol | 3.4.11.2 | 337330_._19_._peg_._2824 or 337330_._19_._peg_._1706 | -
rxn12646_c: aminopeptidase | H2O + Gly-Gln <-> Glycine + L-Glutamine | cytosol | 3.4.13.18 | 337330_._19_._peg_._2824 or 337330_._19_._peg_._1706 | -
rxn12844_c: Gly-Cys aminopeptidase | H2O + Gly-Cys <-> Glycine + L-Cysteine | cytosol | 3.4.11.2 | 337330_._19_._peg_._2824 or 337330_._19_._peg_._1706 | -
rxn12634_c: methionyl aminopeptidase | H2O + gly-glu-L <-> L-Glutamate + Glycine | cytosol | - | 337330_._19_._peg_._2824 or 337330_._19_._peg_._1706 | -
rxn01210_c: 10-Formyltetrahydrofolate:L-glutamate ligase (ADP-forming) | ATP + L-Glutamate + 10-Formyltetrahydrofolate -> ADP + Phosphate + H+ + 10-Formyl-THF-L-glutamate | cytosol | 6.3.2.12, 6.3.2.17 | (337330_._19_._peg_._1037 or 337330_._19_._peg_._295) and (337330_._19_._peg_._1037 or 337330_._19_._peg_._295) | -
rxn12640_c: methionyl aminopeptidase | H2O + ala-L-glu-L <-> L-Glutamate + L-Alanine | cytosol | - | 337330_._19_._peg_._2824 or 337330_._19_._peg_._1706 | -
rxn02339_c: 4-Hydroxy-L-glutamate:2-oxoglutarate aminotransferase | 2-Oxoglutarate + 4-Hydroxy-L-glutamate <-> L-Glutamate + 4-Hydroxy-2-oxoglutarate | cytosol | 2.6.1.23 | 337330_._19_._peg_._1581 or 337330_._19_._peg_._1877 or 337330_._19_._peg_._1879 or 337330_._19_._peg_._1972 or 337330_._19_._peg_._2336 or 337330_._19_._peg_._805 or 337330_._19_._peg_._806 | -
rxn00181_c: ATP:L-glutamate 1-phosphotransferase | ATP + L-Glutamate + H+ <-> ADP + L-Glutamyl 1-phosphate | cytosol | 2.7.2.13 | 337330_._19_._peg_._2411 | -
bio1: GramPositiveBiomass auto biomass | 41.2914 ATP + 0.00793966 NAD + 0.00793966 NADP + 0.00793966 CoA + 0.00793966 FAD + 0.00793966 Pyridoxal phosphate + 0.00793966 S-Adenosyl-L-methionine + 0.261005 L-Glutamate + 0.00793966 Heme + 0.00793966 Mn2+ + 0.409331 Glycine + 0.00793966 Zn2+ + 0.267561 L-Alanine + 0.0424026 GTP + 0.323695 L-Lysine + 0.148326 L-Aspartate + 0.00793966 GSH + 0.00793966 Sulfate + 0.193398 L-Arginine + 0.0261242 CTP + 0.261005 L-Glutamine + 0.216753 L-Serine + 0.00793966 TPP + 0.00793966 Cu2+ + 0.113498 L-Methionine + 0.0282247 UTP + 0.00793966 Ca2+ + 0.0544956 L-Tryptophan + 0.176189 L-Phenylalanine + 41.257 H+ + 0.11104 L-Tyrosine + 0.056954 L-Cysteine + 0.00793966 Tetrahydrofolate + 0.00793966 Cl- + 0.34746 L-Leucine + 0.0148887 dATP + 0.00793966 Putrescine + 0.0819482 L-Histidine + 0.161028 L-Proline + 0.148326 L-Asparagine + 0.00793966 Co2+ + 0.307716 L-Valine + 0.186842 L-Threonine + 0.00793966 Calomide + 0.00793966 10-Formyltetrahydrofolate + 0.00793966 K+ + 0.00793966 Riboflavin + 0.0119862 dGTP + 0.00793966 Mg + 0.00793966 Spermidine + 0.270429 L-Isoleucine + 0.00793966 5-Methyltetrahydrofolate + 0.0119862 dCTP + 0.0148887 TTP + 0.00793966 Siroheme + 0.00180606 Bactoprenyl diphosphate + 0.00793966 Fe2+ + 0.00793966 fe3 + 0.00180606 tcam + 0.00793966 ACP + 0.00793966 2-Demethylmenaquinone 8 + 0.00793966 Menaquinone 8 + 0.00858713 phosphatidylethanolamine dioctadecanoyl + 0.00858713 Phosphatidylglycerol dioctadecanoyl + 0.00793966 Ubiquinone-8 + 0.00180606 Peptidoglycan polymer (n subunits) + 0.00180606 glycerol teichoic acid (n=45), linked, unsubstituted + 0.00180606 glycerol teichoic acid (n=45), linked, D-ala substituted + 0.00180606 glycerol teichoic acid (n=45), linked, glucose substituted + 0.00858713 Diisoheptadecanoylphosphatidylethanolamine + 0.00858713 Dianteisoheptadecanoylphosphatidylethanolamine + 0.00858713 Diisoheptadecanoylphosphatidylglycerol + 0.00858713 Dianteisoheptadecanoylphosphatidylglycerol + 0.00180606 Stearoyllipoteichoic acid (n=24), linked, unsubstituted + 0.00180606 Isoheptadecanoyllipoteichoic acid (n=24), linked, unsubstituted + 0.00180606 Anteisoheptadecanoyllipoteichoic acid (n=24), linked, unsubstituted + 0.00180606 Stearoyllipoteichoic acid (n=24), linked, glucose substituted + 0.00180606 Isoheptadecanoyllipoteichoic acid (n=24), linked, glucose substituted + 0.00180606 Anteisoheptadecanoyllipoteichoic acid (n=24), linked, glucose substituted + 0.00180606 Stearoyllipoteichoic acid (n=24), linked, N-acetyl-D-glucosamine + 0.00180606 Isoheptadecanoyllipoteichoic acid (n=24), linked, N-acetyl-D-glucosamine + 0.00180606 Anteisoheptadecanoyllipoteichoic acid (n=24), linked, N-acetyl-D-glucosamine + 0.00180606 Stearoyllipoteichoic acid (n=24), linked, D-alanine substituted + 0.00180606 Isoheptadecanoyllipoteichoic acid (n=24), linked, D-alanine substituted + 0.00180606 Anteisoheptadecanoyllipoteichoic acid (n=24), linked, D-alanine substituted + 0.00858713 Stearoylcardiolipin (B. subtilis) + 0.00858713 Isoheptadecanoylcardiolipin (B. subtilis) + 0.00858713 Anteisoheptadecanoylcardiolipin (B. subtilis) + Protein biosynthesis + DNA replication + RNA transcription -> 45.354 H2O + 41.257 ADP + 41.2491 Phosphate + 0.184896 PPi + 0.00793966 Dimethylbenzimidazole + 0.00793966 Cobinamide + Biomass + 0.00793966 apo-ACP + 0.00722423 Peptidoglycan polymer (n-1 subunits) | cytosol | - | - | -
rxn10195_c: Teichoic acid (glucose substituted) export | Prenol-45n teichoic acid-glucose substituted + Peptidoglycan polymer (n-1 subunits) <-> H+ + Undecaprenylphosphate + glycerol teichoic acid (n=45), linked, glucose substituted | cytosol | 3.6.3.40 | 337330_._19_._peg_._2741 and 337330_._19_._peg_._2742 | -
rxn10194_c: Teichoic acid (unsubstituted) export | Prenol-45n teichoic acid + Peptidoglycan polymer (n-1 subunits) <-> H+ + Undecaprenylphosphate + glycerol teichoic acid (n=45), linked, unsubstituted | cytosol | 3.6.3.40 | 337330_._19_._peg_._2741 and 337330_._19_._peg_._2742 | -
rxn10196_c: Teichoic acid (D-alanine substituted) export | Prenol-45n teichoic acid-alanine substituted + Peptidoglycan polymer (n-1 subunits) <-> H+ + Undecaprenylphosphate + glycerol teichoic acid (n=45), linked, D-ala substituted | cytosol | 3.6.3.40 | 337330_._19_._peg_._2741 and 337330_._19_._peg_._2742 | -
rxn10199_c: Peptidoglycan subunit synthesis | Undecaprenyl-diphospho-N-acetylmuramoyl--N-acetylglucosamine-L-ala-D-glu-meso-2-6-diaminopimeloyl-D-ala-D-ala + Peptidoglycan polymer (n-1 subunits) <-> Bactoprenyl diphosphate + Peptidoglycan polymer (n subunits) | cytosol | - | 337330_._19_._peg_._1570 or 337330_._19_._peg_._1874 | -
rxn12644_c: methionyl aminopeptidase | H2O + ala-L-Thr-L <-> L-Alanine + L-Threonine | cytosol | - | 337330_._19_._peg_._2824 or 337330_._19_._peg_._1706 | -
rxn12639_c: aminopeptidase | H2O + Ala-Gln <-> L-Alanine + L-Glutamine | cytosol | 3.4.13.18 | 337330_._19_._peg_._2824 or 337330_._19_._peg_._1706 | -
rxn12633_c: aminopeptidase | H2O + ala-L-asp-L <-> L-Alanine + L-Aspartate | cytosol | 3.4.13.18 | 337330_._19_._peg_._2824 or 337330_._19_._peg_._1706 | -
rxn12642_c: aminopeptidase | H2O + Ala-His <-> L-Alanine + L-Histidine | cytosol | 3.4.13.18 | 337330_._19_._peg_._2824 or 337330_._19_._peg_._1706 | -
rxn12636_c: methionyl aminopeptidase | H2O + H+ + met-L-ala-L <-> L-Alanine + L-Methionine | cytosol | - | 337330_._19_._peg_._2824 or 337330_._19_._peg_._1706 | -
rxn12635_c: aminopeptidase | H2O + Gly-Met <-> Glycine + L-Methionine | cytosol | 3.4.13.18 | 337330_._19_._peg_._2824 or 337330_._19_._peg_._1706 | -
rxn12845_c: Gly-Leu aminopeptidase | H2O + Gly-Leu <-> Glycine + L-Leucine | cytosol | 3.4.11.2 | 337330_._19_._peg_._2824 or 337330_._19_._peg_._1706 | -
rxn03094_c: Glycodeoxycholate amidohydrolase | H2O + Glycodeoxycholate <-> Glycine + Deoxycholate | cytosol | 3.5.1.24 | 337330_._19_._peg_._1368 | -
rxn12645_c: methionyl aminopeptidase | H2O + gly-asn-L <-> Glycine + L-Asparagine | cytosol | - | 337330_._19_._peg_._2824 or 337330_._19_._peg_._1706 | -
rxn03095_c: Taurodeoxycholate amidohydrolase | H2O + Taurodeoxycholate <-> Taurine + Deoxycholate | cytosol | 3.5.1.24 | 337330_._19_._peg_._1368 | -
rxn00859_c: L-Histidinol:NAD+ oxidoreductase | H2O + 2 NAD + L-Histidinol <-> 2 NADH + 3 H+ + L-Histidine | cytosol | 1.1.1.23 | 337330_._19_._peg_._900 | -
rxn09310_c: thiazole phosphate synthesis | ATP + L-Tyrosine + L-Cysteine + 1-deoxy-D-xylulose5-phosphate -> H2O + CO2 + PPi + AMP + L-Alanine + 2 H+ + 4-Methyl-5--2-phosphoethyl-thiazole + 4-Hydroxy-benzylalcohol | cytosol | - | 337330_._19_._peg_._1157 | -
rxn01816_c: O-Succinyl-L-homoserine succinate-lyase (adding cysteine) | Succinate + H+ + Cystathionine <-> L-Cysteine + O-Succinyl-L-homoserine | cytosol | 2.5.1.48 | 337330_._19_._peg_._849 | -
rxn06062_c: O-Acylcarnitine acylhydrolase | H2O + O-Acylcarnitine <-> Carboxylic acid + H+ + Carnitine | cytosol | 3.1.1.28 | 337330_._19_._peg_._1125 | -
rxn07056_c: rxn07056 | H2O + Amide <-> NH3 + Carboxylic acid | cytosol | 3.5.1.1, 3.5.1.12, 3.5.1.19 | 337330_._19_._peg_._122 or 337330_._19_._peg_._247 or 337330_._19_._peg_._2997 or 337330_._19_._peg_._889 | -
rxn10298_c: palmitoyl-lipoteichoic acid synthesis (n=24), linked, glucose substituted | 24 UDP-glucose + Palmitoyllipoteichoic acid (n=24), linked, unsubstituted <-> 24 UDP + Palmitoyllipoteichoic acid (n=24), linked, glucose substituted | cytosol | 2.4.1.52 | 337330_._19_._peg_._1951 or 337330_._19_._peg_._1952 or 337330_._19_._peg_._1953 or 337330_._19_._peg_._1958 | -
rxn05457_c: [Acyl-carrier-protein] acetyltransferase | CoA + Myristoyl-ACP <-> Myristoyl-CoA + ACP | cytosol | - | 337330_._19_._peg_._1637 | -
rxn05459_c: stearyl-ACP:[acyl-carrier-protein] transferase | CoA + H+ + Octodecanoyl-ACP <-> strcoa + ACP | cytosol | 2.3.1.3 | 337330_._19_._peg_._1637 | -
rxn05453_c: 13-methyl-tetra-decanoyl-ACP:[acyl-carrier-protein] transferase | CoA + 2 H+ + 13-methyl-tetra-decanoyl-ACP <-> fa3coa + ACP | cytosol | 2.3.1.0 | 337330_._19_._peg_._1637 | -
rxn05358_c: 2-methylbutanoyl-CoA:[acyl-carrier-protein] transferase | 2-Methylbutyryl-CoA + ACP <-> CoA + H+ + 2-methylbutyryl-ACP | cytosol | 2.3.1.0 | 337330_._19_._peg_._1637 | -
rxn05359_c: 4-methyl-3-oxo-hexanoyl-ACP:malonyl-[acyl-carrier-protein] C-acyltransferase (decarboxylating) | Malonyl-acyl-carrierprotein- + 2-methylbutyryl-ACP -> CO2 + ACP + 4-methyl-3-oxo-hexanoyl-ACP | cytosol | 2.3.1.0 | (337330_._19_._peg_._1639 or 337330_._19_._peg_._2534) and 337330_._19_._peg_._1635 | -
rxn05408_c: 2-methylpropionyl-CoA:[acyl-carrier-protein] transferase | Isobutyryl-CoA + ACP <-> CoA + H+ + isobutyryl-ACP | cytosol | 2.3.1.0 | 337330_._19_._peg_._1637 | -
rxn05409_c: 2-methylpropionyl-ACP:malonyl-[acyl-carrier-protein] C-acyltransferase (decarboxylating) | Malonyl-acyl-carrierprotein- + isobutyryl-ACP -> CO2 + ACP + 4-methyl-3-oxo-pentanoyl-ACP | cytosol | 2.3.1.0 | (337330_._19_._peg_._1639 or 337330_._19_._peg_._2534) and 337330_._19_._peg_._1635 | -
rxn05452_c: 14-methyl-hexa-decanoyl-ACP:[acyl-carrier-protein] transferase | CoA + 2 H+ + 14-methyl-hexa-decanoyl-ACP <-> fa12coa + ACP | cytosol | 2.3.1.0 | 337330_._19_._peg_._1637 | -
rxn10206_c: anteisoheptadecanoyl-glycerol-3-phosphate O-acyltransferase | Glycerol-3-phosphate + fa12coa -> CoA + 1-anteisoheptadecanoyl-sn-glycerol 3-phosphate | cytosol | 2.3.1.15 | - | -
rxn10215_c: anteisoheptadecanoyl-1-acylglycerol-3-phosphate O-acyltransferase | fa12coa + 1-anteisoheptadecanoyl-sn-glycerol 3-phosphate -> CoA + H+ + 1,2-dianteisoheptadecanoyl-sn-glycerol 3-phosphate | cytosol | 2.3.1.51 | - | -
rxn10221_c: anteisoheptadecanoyl-phosphatidate cytidylyltransferase | CTP + 1,2-dianteisoheptadecanoyl-sn-glycerol 3-phosphate <-> PPi + H+ + CDP-1,2-dianteisoheptadecanoylglycerol | cytosol | 2.7.7.41 | 337330_._19_._peg_._1326 | -
rxn10260_c: anteisoheptadecanoyl-CDPdiacylglycerol:sn-glycerol-3-phosphate 3-phosphatidyltransferase | Glycerol-3-phosphate + CDP-1,2-dianteisoheptadecanoylglycerol <-> CMP + Dianteisoheptadecanoylphosphatidylglycerophosphate | cytosol | 2.7.8.5 | 337330_._19_._peg_._1052 | -
rxn10266_c: anteisoheptadecanoyl-Phosphatidylglycerophosphate phosphohydrolase | H2O + Dianteisoheptadecanoylphosphatidylglycerophosphate -> Phosphate + H+ + Dianteisoheptadecanoylphosphatidylglycerol | cytosol | 3.1.3.27 | - | -
rxn10338_c: anteisoheptadecanoyl-cardiolipin synthase | 2 Dianteisoheptadecanoylphosphatidylglycerol -> Glycerol + Anteisoheptadecanoylcardiolipin (B. subtilis) | cytosol | - | - | -
rxn08669_c: Glycerophosphodiester phosphodiesterase (Glycerophosphoglycerol) | H2O + Glycerophosphoglycerol <-> H+ + Glycerol-3-phosphate + Glycerol | cytosol | 3.1.4.46 | 337330_._19_._peg_._1721 or 337330_._19_._peg_._1936 or 337330_._19_._peg_._881 | -
rxn10262_c: isopentadecanoyl-CDPdiacylglycerol:sn-glycerol-3-phosphate 3-phosphatidyltransferase | Glycerol-3-phosphate + CDP-1,2-diisopentadecanoylglycerol <-> CMP + Diisopentadecanoylphosphatidylglycerophosphate | cytosol | 2.7.8.5 | 337330_._19_._peg_._1052 | -
rxn10263_c: anteisopentadecanoyl-CDPdiacylglycerol:sn-glycerol-3-phosphate 3-phosphatidyltransferase | Glycerol-3-phosphate + CDP-1,2-dianteisopentadecanoylglycerol <-> CMP + Dianteisopentadecanoylphosphatidylglycerophosphate | cytosol | 2.7.8.5 | 337330_._19_._peg_._1052 | -
rxn09111_c: Phosphatidylglycerol synthase (n-C16:0) | Glycerol-3-phosphate + CDP-1,2-dihexadecanoylglycerol <-> CMP + Phosphatidylglycerophosphate dihexadecanoyl | cytosol | 2.7.8.5 | 337330_._19_._peg_._1052 | -
rxn09114_c: Phosphatidylglycerol synthase (n-C18:1) | Glycerol-3-phosphate + CDP-1,2-dioctadec-11-enoylglycerol <-> CMP + Phosphatidylglycerophosphate dioctadec-11-enoyl | cytosol | 2.7.8.5 | 337330_._19_._peg_._1052 | -
rxn10264_c: isohexadecanoyl-CDPdiacylglycerol:sn-glycerol-3-phosphate 3-phosphatidyltransferase | Glycerol-3-phosphate + CDP-1,2-diisohexadecanoylglycerol <-> CMP + Diisohexadecanoylphosphatidylglycerophosphate | cytosol | 2.7.8.5 | 337330_._19_._peg_._1052 | -
rxn09113_c: Phosphatidylglycerol synthase (n-C18:0) | Glycerol-3-phosphate + CDP-1,2-dioctadecanoylglycerol <-> CMP + Phosphatidylglycerophosphate dioctadecanoyl | cytosol | 2.7.8.5 | 337330_._19_._peg_._1052 | -
rxn09110_c: Phosphatidylglycerol synthase (n-C14:1) | Glycerol-3-phosphate + CDP-1,2-ditetradec-7-enoylglycerol <-> CMP + Phosphatidylglycerophosphate ditetradec-7-enoyl | cytosol | 2.7.8.5 | 337330_._19_._peg_._1052 | -
rxn09109_c: Phosphatidylglycerol synthase (n-C14:0) | Glycerol-3-phosphate + CDP-1,2-ditetradecanoylglycerol <-> CMP + Phosphatidylglycerophosphate ditetradecanoyl | cytosol | 2.7.8.5 | 337330_._19_._peg_._1052 | -
rxn10259_c: isoheptadecanoyl-CDPdiacylglycerol:sn-glycerol-3-phosphate 3-phosphatidyltransferase | Glycerol-3-phosphate + CDP-1,2-diisoheptadecanoylglycerol <-> CMP + Diisoheptadecanoylphosphatidylglycerophosphate | cytosol | 2.7.8.5 | 337330_._19_._peg_._1052 | -
rxn10265_c: isoheptadecanoyl-Phosphatidylglycerophosphate phosphohydrolase | H2O + Diisoheptadecanoylphosphatidylglycerophosphate -> Phosphate + H+ + Diisoheptadecanoylphosphatidylglycerol | cytosol | 3.1.3.27 | - | -
rxn10337_c: isoheptadecanoyl-cardiolipin synthase | 2 Diisoheptadecanoylphosphatidylglycerol -> Glycerol + Isoheptadecanoylcardiolipin (B. subtilis) | cytosol | - | - | -
rxn10261_c: isotetradecanoyl-CDPdiacylglycerol:sn-glycerol-3-phosphate 3-phosphatidyltransferase | Glycerol-3-phosphate + CDP-1,2-diisotetradecanoylglycerol <-> CMP + Diisotetradecanoylphosphatidylglycerophosphate | cytosol | 2.7.8.5 | 337330_._19_._peg_._1052 | -
rxn09108_c: Phosphatidylglycerol synthase (n-C12:0) | Glycerol-3-phosphate + CDP-1,2-didodecanoylglycerol <-> CMP + Phosphatidylglycerophosphate didodecanoyl | cytosol | 2.7.8.5 | 337330_._19_._peg_._1052 | -
rxn09112_c: Phosphatidylglycerol synthase (n-C16:1) | Glycerol-3-phosphate + CDP-1,2-dihexadec-9-enoylglycerol <-> CMP + Phosphatidylglycerophosphate dihexadec-9-enoyl | cytosol | 2.7.8.5 | 337330_._19_._peg_._1052 | -
rxn08822_c: Lysophospholipase L2 (2-acylglycerophosphotidate, n-C18:0) | 2 H+ + Glycerol-3-phosphate + ocdca -> H2O + 2-octadecanoyl-sn-glycerol 3-phosphate | cytosol | 3.1.1.5 | - | -
rxn09128_c: Phospholipase A1 (phosphatidate, n-C18:0) (periplasm) | H+ + ocdca + 2-octadecanoyl-sn-glycerol 3-phosphate -> H2O + 1,2-dioctadecanoyl-sn-glycerol 3-phosphate | cytosol | 3.1.1.32 | - | -
rxn08311_c: CDP-diacylglycerol synthetase (n-C18:0) | CTP + 1,2-dioctadecanoyl-sn-glycerol 3-phosphate <-> PPi + H+ + CDP-1,2-dioctadecanoylglycerol | cytosol | 2.7.7.41 | 337330_._19_._peg_._1326 | -
rxn08299_c: diacylglycerol kinase (n-C18:0) | ADP + 1,2-dioctadecanoyl-sn-glycerol 3-phosphate -> ATP + 1,2-Diacyl-sn-glycerol dioctadecanoyl | cytosol | 2.7.1.107 | - | -
rxn10282_c: stearoyl-UDP-glucosyltransferase (monoglucosyl) | UDP-glucose + 1,2-Diacyl-sn-glycerol dioctadecanoyl -> UDP + Monoglucosyl-1,2 distearoylglycerol | cytosol | - | - | -
rxn10273_c: stearoyl-UDP-glucosyltransferase (diglucosyl) | UDP-glucose + Monoglucosyl-1,2 distearoylglycerol -> UDP + Diglucosyl-1,2 distearoylglycerol | cytosol | - | - | -
rxn10291_c: stearoyl-lipoteichoic acid synthesis (n=24), linked, unsubstituted | 24 CDPglycerol + Diglucosyl-1,2 distearoylglycerol -> 24 CMP + 24 H+ + Stearoyllipoteichoic acid (n=24), linked, unsubstituted | cytosol | 2.7.8.12 | - | -
rxn10300_c: stearoyl-lipoteichoic acid synthesis (n=24), linked, glucose substituted | 24 UDP-glucose + Stearoyllipoteichoic acid (n=24), linked, unsubstituted <-> 24 UDP + Stearoyllipoteichoic acid (n=24), linked, glucose substituted | cytosol | 2.4.1.52 | 337330_._19_._peg_._1951 or 337330_._19_._peg_._1952 or 337330_._19_._peg_._1953 or 337330_._19_._peg_._1958 | -
rxn10318_c: stearoyl-lipoteichoic acid synthesis (n=24), unlinked, D-alanine substituted | 24 ATP + 24 D-Alanine + Stearoyllipoteichoic acid (n=24), linked, unsubstituted -> 24 PPi + 24 AMP + 48 H+ + Stearoyllipoteichoic acid (n=24), linked, D-alanine substituted | cytosol | - | 337330_._19_._peg_._1356 | -
rxn10309_c: stearoyl-lipoteichoic acid synthesis (n=24), linked, N-acetylglucosamine substituted | 24 UDP-N-acetylglucosamine + Stearoyllipoteichoic acid (n=24), linked, unsubstituted -> 24 UDP + Stearoyllipoteichoic acid (n=24), linked, N-acetyl-D-glucosamine | cytosol | 2.7.8.- | - | -
rxn10205_c: isoheptadecanoyl-glycerol-3-phosphate O-acyltransferase | Glycerol-3-phosphate + fa11coa -> CoA + 1-isoheptadecanoyl-sn-glycerol 3-phosphate | cytosol | 2.3.1.15 | - | -
rxn10214_c: isoheptadecanoyl-1-acylglycerol-3-phosphate O-acyltransferase | fa11coa + 1-isoheptadecanoyl-sn-glycerol 3-phosphate -> CoA + H+ + 1,2-diisoheptadecanoyl-sn-glycerol 3-phosphate | cytosol | 2.3.1.51 | - | -
rxn10220_c: isoheptadecanoyl-phosphatidate cytidylyltransferase | CTP + 1,2-diisoheptadecanoyl-sn-glycerol 3-phosphate <-> PPi + H+ + CDP-1,2-diisoheptadecanoylglycerol | cytosol | 2.7.7.41 | 337330_._19_._peg_._1326 | -
rxn10226_c: isoheptadecanoyl-CDPdiacylglycerol-serine O-phosphatidyltransferase | L-Serine + CDP-1,2-diisoheptadecanoylglycerol -> CMP + 2 H+ + Diisoheptadecanoylphosphatidylserine | cytosol | 2.7.8.8 | - | -
rxn10232_c: isoheptadecanoyl-phosphatidylserine decarboxylase | 2 H+ + Diisoheptadecanoylphosphatidylserine -> CO2 + Diisoheptadecanoylphosphatidylethanolamine | cytosol | 4.1.1.65 | - | -
rxn10253_c: isoheptadecanoyl-Diacylglycerol kinase | ADP + 1,2-diisoheptadecanoyl-sn-glycerol 3-phosphate -> ATP + 1,2-Diisoheptadecanoyl-sn-glycerol | cytosol | 2.7.1.107 | - | -
rxn10283_c: isoheptadecanoyl-UDP-glucosyltransferase (monoglucosyl) | UDP-glucose + 1,2-Diisoheptadecanoyl-sn-glycerol -> UDP + Monoglucosyl-1,2 diisoheptadecanoylglycerol | cytosol | - | - | -
rxn10274_c: isoheptadecanoyl-UDP-glucosyltransferase (diglucosyl) | UDP-glucose + Monoglucosyl-1,2 diisoheptadecanoylglycerol -> UDP + Diglucosyl-1,2 diisoheptadecanoylglycerol | cytosol | - | - | -
rxn10292_c: isoheptadecanoyl-lipoteichoic acid synthesis (n=24), linked, unsubstituted | 24 CDPglycerol + Diglucosyl-1,2 diisoheptadecanoylglycerol -> 24 CMP + 24 H+ + Isoheptadecanoyllipoteichoic acid (n=24), linked, unsubstituted | cytosol | 2.7.8.12 | - | -
rxn10301_c: isoheptadecanoyl-lipoteichoic acid synthesis (n=24), linked, glucose substituted | 24 UDP-glucose + Isoheptadecanoyllipoteichoic acid (n=24), linked, unsubstituted <-> 24 UDP + Isoheptadecanoyllipoteichoic acid (n=24), linked, glucose substituted | cytosol | 2.4.1.52 | 337330_._19_._peg_._1951 or 337330_._19_._peg_._1952 or 337330_._19_._peg_._1953 or 337330_._19_._peg_._1958 | -
rxn10319_c: isoheptadecanoyl-lipoteichoic acid synthesis (n=24), unlinked, D-alanine substituted | 24 ATP + 24 D-Alanine + Isoheptadecanoyllipoteichoic acid (n=24), linked, unsubstituted -> 24 PPi + 24 AMP + 48 H+ + Isoheptadecanoyllipoteichoic acid (n=24), linked, D-alanine substituted | cytosol | - | 337330_._19_._peg_._1356 | -
rxn10310_c: isoheptadecanoyl-lipoteichoic acid synthesis (n=24), linked, N-acetylglucosamine substituted | 24 UDP-N-acetylglucosamine + Isoheptadecanoyllipoteichoic acid (n=24), linked, unsubstituted -> 24 UDP + Isoheptadecanoyllipoteichoic acid (n=24), linked, N-acetyl-D-glucosamine | cytosol | 2.7.8.- | - | -
rxn10227_c: anteisoheptadecanoyl-CDPdiacylglycerol-serine O-phosphatidyltransferase | L-Serine + CDP-1,2-dianteisoheptadecanoylglycerol -> CMP + 2 H+ + Dianteisoheptadecanoylphosphatidylserine | cytosol | 2.7.8.8 | - | -
rxn10233_c: anteisoheptadecanoyl-phosphatidylserine decarboxylase | 2 H+ + Dianteisoheptadecanoylphosphatidylserine -> CO2 + Dianteisoheptadecanoylphosphatidylethanolamine | cytosol | 4.1.1.65 | - | -
rxn10254_c: anteisoheptadecanoyl-Diacylglycerol kinase | ADP + 1,2-dianteisoheptadecanoyl-sn-glycerol 3-phosphate -> ATP + 1,2-Dianteisoheptadecanoyl-sn-glycerol | cytosol | 2.7.1.107 | - | -
rxn10284_c: anteisoheptadecanoyl-UDP-glucosyltransferase (monoglucosyl) | UDP-glucose + 1,2-Dianteisoheptadecanoyl-sn-glycerol -> UDP + Monoglucosyl-1,2 dianteisoheptadecanoylglycerol | cytosol | - | - | -
rxn10275_c: anteisoheptadecanoyl-UDP-glucosyltransferase (diglucosyl) | UDP-glucose + Monoglucosyl-1,2 dianteisoheptadecanoylglycerol -> UDP + Diglucosyl-1,2 dianteisoheptadecanoylglycerol | cytosol | - | - | -
rxn10293_c: anteisoheptadecanoyl-lipoteichoic acid synthesis (n=24), linked, unsubstituted | 24 CDPglycerol + Diglucosyl-1,2 dianteisoheptadecanoylglycerol -> 24 CMP + 24 H+ + Anteisoheptadecanoyllipoteichoic acid (n=24), linked, unsubstituted | cytosol | 2.7.8.12 | - | -
rxn10302_c: anteisoheptadecanoyl-lipoteichoic acid synthesis (n=24), linked, glucose substituted | 24 UDP-glucose + Anteisoheptadecanoyllipoteichoic acid (n=24), linked, unsubstituted <-> 24 UDP + Anteisoheptadecanoyllipoteichoic acid (n=24), linked, glucose substituted | cytosol | 2.4.1.52 | 337330_._19_._peg_._1951 or 337330_._19_._peg_._1952 or 337330_._19_._peg_._1953 or 337330_._19_._peg_._1958 | -
rxn10320_c: anteisoheptadecanoyl-lipoteichoic acid synthesis (n=24), unlinked, D-alanine substituted | 24 ATP + 24 D-Alanine + Anteisoheptadecanoyllipoteichoic acid (n=24), linked, unsubstituted -> 24 PPi + 24 AMP + 48 H+ + Anteisoheptadecanoyllipoteichoic acid (n=24), linked, D-alanine substituted | cytosol | - | 337330_._19_._peg_._1356 | -
rxn10311_c: anteisoheptadecanoyl-lipoteichoic acid synthesis (n=24), linked, N-acetylglucosamine substituted | 24 UDP-N-acetylglucosamine + Anteisoheptadecanoyllipoteichoic acid (n=24), linked, unsubstituted -> 24 UDP + Anteisoheptadecanoyllipoteichoic acid (n=24), linked, N-acetyl-D-glucosamine | cytosol | 2.7.8.- | - | -
rxn05451_c: 12-methyl-tetra-decanoyl-ACP:[acyl-carrier-protein] transferase | CoA + 2 H+ + 12-methyl-tetra-decanoyl-ACP <-> fa4coa + ACP | cytosol | 2.3.1.0 | 337330_._19_._peg_._1637 | -
rxn05455_c: 12-methyl-tridecanoyl-ACP:[acyl-carrier-protein] transferase | CoA + 2 H+ + 12-methyl-tridecanoyl-ACP <-> fa1coa + ACP | cytosol | 2.3.1.0 | 337330_._19_._peg_._1637 | -
rxn05454_c: 15-methyl-hexa-decanoyl-ACP:[acyl-carrier-protein] transferase | CoA + 2 H+ + 15-methyl-hexa-decanoyl-ACP <-> fa11coa + ACP | cytosol | 2.3.1.0 | 337330_._19_._peg_._1637 | -
rxn05456_c: 14-methyl-pentadecanoyl-ACP:[acyl-carrier-protein] transferase | CoA + 2 H+ + 14-methyl-pentadecanoyl-ACP <-> fa6coa + ACP | cytosol | 2.3.1.0 | 337330_._19_._peg_._1637 | -
rxn05383_c: 3-methylbutanoyl-CoA:[acyl-carrier-protein] transferase | Isovaleryl-CoA + ACP <-> CoA + H+ + isovaleryl-ACP | cytosol | 2.3.1.0 | 337330_._19_._peg_._1637 | -
rxn05384_c: 3-methylbutanoyl-ACP:malonyl-[acyl-carrier-protein] C-acyltransferase (decarboxylating) | Malonyl-acyl-carrierprotein- + isovaleryl-ACP -> CO2 + ACP + 5-methyl-3-oxo-hexanoyl-ACP | cytosol | 2.3.1.0 | (337330_._19_._peg_._1639 or 337330_._19_._peg_._2534) and 337330_._19_._peg_._1635 | -
rxn05385_c: 5-methyl-3-oxo-hexanoyl-ACP:NADP+ oxidoreductase | NADPH + H+ + 5-methyl-3-oxo-hexanoyl-ACP -> NADP + 5-methyl-3-hydroxy-hexanoyl-ACP | cytosol | 1.1.1.0 | - | -
rxn05386_c: 5-methyl-3-hydroxy-hexanoyl-ACP hydro-lyase | 5-methyl-3-hydroxy-hexanoyl-ACP -> H2O + 5-methyl-trans-hex-2-enoyl-ACP | cytosol | 4.2.1.0 | - | -
rxn05439_c: 5-methyl-trans-hex-2-enoyl-ACP:NAD+ oxidoreductase (A-specific) | NADH + H+ + 5-methyl-trans-hex-2-enoyl-ACP -> NAD + 5-methyl-hexanoyl-ACP | cytosol | 1.3.1.0 | 337330_._19_._peg_._1629 | -
rxn05388_c: 5-methyl-hexanoyl-ACP:malonyl-[acyl-carrier-protein] C-acyltransferase (decarboxylating) | Malonyl-acyl-carrierprotein- + 5-methyl-hexanoyl-ACP -> CO2 + ACP + 7-methyl-3-oxo-octanoyl-ACP | cytosol | 2.3.1.0 | (337330_._19_._peg_._1639 or 337330_._19_._peg_._2534) and 337330_._19_._peg_._1635 | -
rxn05389_c: 7-methyl-3-oxo-octanoyl-ACP:NADP+ oxidoreductase | NADPH + H+ + 7-methyl-3-oxo-octanoyl-ACP -> NADP + 7-methyl-3-hydroxy-octanoyl-ACP | cytosol | 1.1.1.0 | - | -
rxn05390_c: 7-methyl-3-hydroxy-octanoyl-ACP hydro-lyase | 7-methyl-3-hydroxy-octanoyl-ACP -> H2O + 7-methyl-trans-oct-2-enoyl-ACP | cytosol | 4.2.1.0 | - | -
rxn05440_c: 7-methyl-trans-oct-2-enoyl-ACP:NAD+ oxidoreductase (A-specific) | NADH + H+ + 7-methyl-trans-oct-2-enoyl-ACP -> NAD + 7-methyl-octanoyl-ACP | cytosol | 1.3.1.0 | 337330_._19_._peg_._1629 | -
rxn05392_c: 7-methyl-octanoyl-ACP:malonyl-[acyl-carrier-protein] C-acyltransferase (decarboxylating) | Malonyl-acyl-carrierprotein- + 7-methyl-octanoyl-ACP -> CO2 + ACP + 9-methyl-3-oxo-decanoyl-ACP | cytosol | 2.3.1.0 | (337330_._19_._peg_._1639 or 337330_._19_._peg_._2534) and 337330_._19_._peg_._1635 | -
rxn05393_c: 9-methyl-3-oxo-decanoyl-ACP:NADP+ oxidoreductase | NADPH + H+ + 9-methyl-3-oxo-decanoyl-ACP -> NADP + 9-methyl-3-hydroxy-decanoyl-ACP | cytosol | 1.1.1.0 | - | -
rxn05394_c: 9-methyl-3-hydroxy-decanoyl-ACP hydro-lyase | 9-methyl-3-hydroxy-decanoyl-ACP -> H2O + 9-methyl-trans-dec-2-enoyl-ACP | cytosol | 4.2.1.0 | - | -
rxn05441_c: 9-methyl-trans-dec-2-enoyl-ACP:NAD+ oxidoreductase (A-specific) | NADH + H+ + 9-methyl-trans-dec-2-enoyl-ACP -> NAD + 9-methyl-decanoyl-ACP | cytosol | 1.3.1.0 | 337330_._19_._peg_._1629 | -
rxn05396_c: 9-methyl-decanoyl-ACP:malonyl-[acyl-carrier-protein] C-acyltransferase (decarboxylating) | Malonyl-acyl-carrierprotein- + 9-methyl-decanoyl-ACP -> CO2 + ACP + 11-methyl-3-oxo-dodecanoyl-ACP | cytosol | 2.3.1.0 | (337330_._19_._peg_._1639 or 337330_._19_._peg_._2534) and 337330_._19_._peg_._1635 | -
rxn05397_c: 11-methyl-3-oxo-dodecanoyl-ACP:NADP+ oxidoreductase | NADPH + H+ + 11-methyl-3-oxo-dodecanoyl-ACP -> NADP + 11-methyl-3-hydroxy-dodecanoyl-ACP | cytosol | 1.1.1.0 | - | -
rxn05398_c: 11-methyl-3-hydroxy-dodecanoyl-ACP hydro-lyase | 11-methyl-3-hydroxy-dodecanoyl-ACP -> H2O + 11-methyl-trans-dodec-2-enoyl-ACP | cytosol | 4.2.1.0 | - | -
rxn05442_c: 11-methyl-trans-dodec-2-enoyl-ACP:NAD+ oxidoreductase (A-specific) | NADH + H+ + 11-methyl-trans-dodec-2-enoyl-ACP -> NAD + 11-methyl-dodecanoyl-ACP | cytosol | 1.3.1.0 | 337330_._19_._peg_._1629 | -
rxn05400_c: 11-methyl-dodecanoyl-ACP:malonyl-[acyl-carrier-protein] C-acyltransferase (decarboxylating) | Malonyl-acyl-carrierprotein- + 11-methyl-dodecanoyl-ACP -> CO2 + ACP + 13-methyl-3-oxo-tetra-decanoyl-ACP | cytosol | 2.3.1.0 | (337330_._19_._peg_._1639 or 337330_._19_._peg_._2534) and 337330_._19_._peg_._1635 | -
rxn05401_c: 13-methyl-3-oxo-tetra-decanoyl-ACP:NADP+ oxidoreductase | NADPH + H+ + 13-methyl-3-oxo-tetra-decanoyl-ACP -> NADP + 13-methyl-3-hydroxy-tetra-decanoyl-ACP | cytosol | 1.1.1.0 | - | -
rxn05402_c: 13-methyl-3-hydroxy-tetra-decanoyl-ACP hydro-lyase | 13-methyl-3-hydroxy-tetra-decanoyl-ACP -> H2O + 13-methyl-trans-tetra-dec-2-enoyl-ACP | cytosol | 4.2.1.0 | - | -
rxn05443_c: 13-methyl-trans-tetra-dec-2-enoyl-ACP:NAD+ oxidoreductase (A-specific) | NADH + H+ + 13-methyl-trans-tetra-dec-2-enoyl-ACP -> NAD + 13-methyl-tetra-decanoyl-ACP | cytosol | 1.3.1.0 | 337330_._19_._peg_._1629 | -
rxn05404_c: 13-methyl-tetra-decanoyl-ACP:malonyl-[acyl-carrier-protein] C-acyltransferase (decarboxylating) | Malonyl-acyl-carrierprotein- + 13-methyl-tetra-decanoyl-ACP -> CO2 + ACP + 15-methyl-3-oxo-hexa-decanoyl-ACP | cytosol | 2.3.1.0 | (337330_._19_._peg_._1639 or 337330_._19_._peg_._2534) and 337330_._19_._peg_._1635 | -
rxn05405_c: 15-methyl-3-oxo-hexa-decanoyl-ACP:NADP+ oxidoreductase | NADPH + H+ + 15-methyl-3-oxo-hexa-decanoyl-ACP -> NADP + 15-methyl-3-hydroxy-hexa-decanoyl-ACP | cytosol | 1.1.1.0 | - | -
rxn05406_c: 15-methyl-3-hydroxy-hexa-decanoyl-ACP hydro-lyase | 15-methyl-3-hydroxy-hexa-decanoyl-ACP -> H2O + 15-methyl-trans-hexa-dec-2-enoyl-ACP | cytosol | 4.2.1.0 | - | -
rxn05444_c: 15-methyl-trans-hexa-dec-2-enoyl-ACP:NAD+ oxidoreductase (A-specific) | NADH + H+ + 15-methyl-trans-hexa-dec-2-enoyl-ACP -> NAD + 15-methyl-hexa-decanoyl-ACP | cytosol | 1.3.1.0 | 337330_._19_._peg_._1629 | -
rxn05360_c: 4-methyl-3-oxo-hexanoyl-ACP:NADP+ oxidoreductase | NADPH + H+ + 4-methyl-3-oxo-hexanoyl-ACP -> NADP + 4-methyl-3-hydroxy-hexanoyl-ACP | cytosol | 1.1.1.0 | - | -
rxn05361_c: 4-methyl-3-hydroxy-hexanoyl-ACP hydro-lyase | 4-methyl-3-hydroxy-hexanoyl-ACP -> H2O + 4-methyl-trans-hex-2-enoyl-ACP | cytosol | 4.2.1.0 | - | -
rxn05433_c: 4-methyl-trans-hex-2-enoyl-ACP:NAD+ oxidoreductase (A-specific) | NADH + H+ + 4-methyl-trans-hex-2-enoyl-ACP -> NAD + 4-methyl-hexanoyl-ACP | cytosol | 1.3.1.0 | 337330_._19_._peg_._1629 | -
rxn05363_c: 4-methyl-hexanoyl-ACP:malonyl-[acyl-carrier-protein] C-acyltransferase (decarboxylating) | Malonyl-acyl-carrierprotein- + 4-methyl-hexanoyl-ACP -> CO2 + ACP + 6-methyl-3-oxo-octanoyl-ACP | cytosol | 2.3.1.0 | (337330_._19_._peg_._1639 or 337330_._19_._peg_._2534) and 337330_._19_._peg_._1635 | -
rxn05364_c: 6-methyl-3-oxo-octanoyl-ACP:NADP+ oxidoreductase | NADPH + H+ + 6-methyl-3-oxo-octanoyl-ACP -> NADP + 6-methyl-3-hydroxy-octanoyl-ACP | cytosol | 1.1.1.0 | - | -
rxn05365_c: 6-methyl-3-hydroxy-octanoyl-ACP hydro-lyase | 6-methyl-3-hydroxy-octanoyl-ACP -> H2O + 6-methyl-trans-oct-2-enoyl-ACP | cytosol | 4.2.1.0 | - | -
rxn05434_c: 6-methyl-trans-oct-2-enoyl-ACP:NAD+ oxidoreductase (A-specific) | NADH + H+ + 6-methyl-trans-oct-2-enoyl-ACP -> NAD + 6-methyl-octanoyl-ACP | cytosol | 1.3.1.0 | 337330_._19_._peg_._1629 | -
rxn05367_c: 6-methyl-octanoyl-ACP:malonyl-[acyl-carrier-protein] C-acyltransferase (decarboxylating) | Malonyl-acyl-carrierprotein- + 6-methyl-octanoyl-ACP -> CO2 + ACP + 8-methyl-3-oxo-decanoyl-ACP | cytosol | 2.3.1.0 | (337330_._19_._peg_._1639 or 337330_._19_._peg_._2534) and 337330_._19_._peg_._1635 | -
rxn05368_c: 8-methyl-3-oxo-decanoyl-ACP:NADP+ oxidoreductase | NADPH + H+ + 8-methyl-3-oxo-decanoyl-ACP -> NADP + 8-methyl-3-hydroxy-decanoyl-ACP | cytosol | 1.1.1.0 | - | -
rxn05369_c: 8-methyl-3-hydroxy-decanoyl-ACP hydro-lyase | 8-methyl-3-hydroxy-decanoyl-ACP -> H2O + 8-methyl-trans-dec-2-enoyl-ACP | cytosol | 4.2.1.0 | - | -
rxn05435_c: 8-methyl-trans-dec-2-enoyl-ACP:NAD+ oxidoreductase (A-specific) | NADH + H+ + 8-methyl-trans-dec-2-enoyl-ACP -> NAD + 8-methyl-decanoyl-ACP | cytosol | 1.3.1.0 | 337330_._19_._peg_._1629 | -
rxn05371_c: 8-methyl-decanoyl-ACP:malonyl-[acyl-carrier-protein] C-acyltransferase (decarboxylating) | Malonyl-acyl-carrierprotein- + 8-methyl-decanoyl-ACP -> CO2 + ACP + 10-methyl-3-oxo-dodecanoyl-ACP | cytosol | 2.3.1.0 | (337330_._19_._peg_._1639 or 337330_._19_._peg_._2534) and 337330_._19_._peg_._1635 | -
rxn05372_c: 10-methyl-3-oxo-dodecanoyl-ACP:NADP+ oxidoreductase | NADPH + H+ + 10-methyl-3-oxo-dodecanoyl-ACP -> NADP + 10-methyl-3-hydroxy-dodecanoyl-ACP | cytosol | 1.1.1.0 | - | -
rxn05373_c: 10-methyl-3-hydroxy-dodecanoyl-ACP hydro-lyase | 10-methyl-3-hydroxy-dodecanoyl-ACP -> H2O + 10-methyl-trans-dodec-2-enoyl-ACP | cytosol | 4.2.1.0 | - | -
rxn05436_c: 10-methyl-trans-dodec-2-enoyl-ACP:NAD+ oxidoreductase (A-specific) | NADH + H+ + 10-methyl-trans-dodec-2-enoyl-ACP -> NAD + 10-methyl-dodecanoyl-ACP | cytosol | 1.3.1.0 | 337330_._19_._peg_._1629 | -
rxn05375_c: 10-methyl-dodecanoyl-ACP:malonyl-[acyl-carrier-protein] C-acyltransferase (decarboxylating) | Malonyl-acyl-carrierprotein- + 10-methyl-dodecanoyl-ACP -> CO2 + ACP + 12-methyl-3-oxo-tetra-decanoyl-ACP | cytosol | 2.3.1.0 | (337330_._19_._peg_._1639 or 337330_._19_._peg_._2534) and 337330_._19_._peg_._1635 | -
rxn05376_c: 12-methyl-3-oxo-tetra-decanoyl-ACP:NADP+ oxidoreductase | NADPH + H+ + 12-methyl-3-oxo-tetra-decanoyl-ACP -> NADP + 12-methyl-3-hydroxy-tetra-decanoyl-ACP | cytosol | 1.1.1.0 | - | -
rxn05377_c: 12-methyl-3-hydroxy-tetra-decanoyl-ACP hydro-lyase | 12-methyl-3-hydroxy-tetra-decanoyl-ACP -> H2O + 12-methyl-trans-tetra-dec-2-enoyl-ACP | cytosol | 4.2.1.0 | - | -